Inorganic Ion Transport and Metabolism in Corynebacterium jeddahense JCB
Subsystem of EMBL GEMs Corynebacterium jeddahense JCB, a genome-scale metabolic model of Corynebacterium jeddahense JCB. It holds 34 reactions and 11 genes.
The model file names no subsystems; reactions are grouped by the subsystem or pathway that their identifiers have in BiGG, VMH, KEGG or MetaCyc, so a group may be only a fragment of its pathway.

1. Arsenate reductase, EC 1.20.4.1
   Arsenate + 2 Reduced glutathione => Arsenite + Oxidized glutathione + H2O  (cytosol)

2. Fe-enterobactin transport via ABC system (periplasm), EC 3.6.3.34
   ATP [cytosol] + H2O [cytosol] + Fe-enterobactin [periplasm] => ADP [cytosol] + Fe-enterobactin [cytosol] + H+ [cytosol] + Phosphate [cytosol]

3. Fe-enterobactin reduction (Fe(III)-unloading)
   2 Fe-enterobactin + Reduced FMN => 2 Enterochelin + 2 Fe2+ + FMN + 2 H+  (cytosol)

4. Iron (Fe+2) transport out via proton antiport (periplasm)
   Fe2+ [cytosol] + H+ [periplasm] => H+ [cytosol] + Fe2+ [periplasm]
   Genes: WP_042406780.1

5. Iron (II) transport via ABC system (periplasm)
   ATP [cytosol] + H2O [cytosol] + Fe2+ [periplasm] => ADP [cytosol] + Fe2+ [cytosol] + H+ [cytosol] + Phosphate [cytosol]
   Genes: WP_042405061.1 or WP_042409877.1

6. Iron (+2) transport in via permease (no H+)
   Fe2+ [periplasm] => Fe2+ [cytosol]
   Genes: WP_042408980.1

7. Ferroxidase, EC 1.16.3.1
   4 Fe2+ + 4 H+ + O2 => 4 Fe3+ + 2 H2O  (periplasm)
   Genes: WP_042405219.1

8. Enterochelin transport (secretion periplasm)
   Enterochelin [periplasm] + H+ [periplasm] => H+ [cytosol] + Enterochelin [extracellular space]

9. Mercury (Hg+2) ABC transporter (periplasm)
   ATP [cytosol] + H2O [cytosol] + Hg2+ [cytosol] => ADP [cytosol] + H+ [cytosol] + Phosphate [cytosol] + Hg2+ [periplasm]
   Genes: WP_042409454.1

10. Mercury (Hg+2) transport out via proton antiport (periplasm)
   Hg2+ [cytosol] + H+ [periplasm] => H+ [cytosol] + Hg2+ [periplasm]
   Genes: WP_042406780.1

11. Potassium transport out via proton antiport (periplasm)
   Potassium [cytosol] + H+ [periplasm] => H+ [cytosol] + Potassium [periplasm]
   Genes: WP_042407927.1 or WP_042408335.1

12. Magnesium (Mg+2) ABC transporter (ubtake, periplasm), EC 3.6.3.2
   ATP [cytosol] + H2O [cytosol] + Magnesium [periplasm] => ADP [cytosol] + H+ [cytosol] + Magnesium [cytosol] + Phosphate [cytosol]
   Genes: WP_042410333.1

13. Ammonia reversible transport (periplasm)
   Ammonium [periplasm] <=> Ammonium [cytosol]
   Genes: none (spontaneous)

14. Nitrite transport in via proton symport, reversible (periplasm)
   H+ [periplasm] + Nitrite [periplasm] <=> H+ [cytosol] + Nitrite [cytosol]
   Genes: WP_081764616.1

15. O2 transport via diffusion (periplasm)
   O2 [periplasm] <=> O2 [cytosol]
   Genes: none (spontaneous)

16. Salmochelin S4 Fe III transport via ABC system periplasm
   ATP [cytosol] + H2O [cytosol] + Salmochelin-S4-Fe-III [periplasm] => ADP [cytosol] + H+ [cytosol] + Phosphate [cytosol] + Salmochelin-S4-Fe-III [cytosol]

17. Salmochelin S4 Fe III reduction Fe III unloading
   Reduced FMN + 2 Salmochelin-S4-Fe-III => 2 Fe2+ + FMN + 2 H+ + 2 Salmochelin-S4  (cytosol)

18. Salmochelin S4 transport secretion periplasm
   H+ [periplasm] + Salmochelin-S4 [periplasm] => H+ [cytosol] + Salmochelin-S4 [extracellular space]

19. Cadmium (Cd+2) ABC transporter (periplasm), EC 3.6.3.46
   ATP [cytosol] + Cadmium [cytosol] + H2O [cytosol] => ADP [cytosol] + H+ [cytosol] + Phosphate [cytosol] + Cadmium [periplasm]
   Genes: WP_042409454.1

20. Cadmium (+2) transport in via permease (no H+)
   Cadmium [periplasm] => Cadmium [cytosol]
   Genes: WP_042408980.1

21. Cadmium (Cd+2) transport out via proton antiport (periplasm)
   Cadmium [cytosol] + H+ [periplasm] => H+ [cytosol] + Cadmium [periplasm]
   Genes: WP_042406780.1 or WP_042407735.1

22. Cobalt (Co+2) ABC transporter (periplasm)
   ATP [cytosol] + Co2+ [cytosol] + H2O [cytosol] => ADP [cytosol] + H+ [cytosol] + Phosphate [cytosol] + Co2+ [periplasm]
   Genes: WP_042409454.1

23. Cobalt transport in via permease (no H+)
   Co2+ [periplasm] => Co2+ [cytosol]
   Genes: WP_042408980.1

24. Cobalt (Co+2) transport out via proton antiport (periplasm)
   Co2+ [cytosol] + H+ [periplasm] => H+ [cytosol] + Co2+ [periplasm]
   Genes: WP_042406780.1 or WP_042407735.1

25. Copper (Cu+2) ABC transporter (periplasm), EC 3.6.3.4
   ATP [cytosol] + Cu2+ [cytosol] + H2O [cytosol] => ADP [cytosol] + H+ [cytosol] + Phosphate [cytosol] + Cu2+ [periplasm]
   Genes: WP_042409454.1

26. Copper transport in via permease (no H+)
   Cu2+ [periplasm] => Cu2+ [cytosol]
   Genes: WP_042408980.1

27. Manganese (Mn+2) transport out via proton antiport (periplasm)
   Mn2+ [cytosol] + H+ [periplasm] => H+ [cytosol] + Mn2+ [periplasm]
   Genes: WP_042406780.1 or WP_042407735.1

28. Manganese transport in via permease (no H+)
   Mn2+ [periplasm] => Mn2+ [cytosol]
   Genes: WP_042408980.1

29. Nickle (Ni+2) ABC transporter (periplasm), EC 3.6.3.24
   ATP [cytosol] + H2O [cytosol] + Nickel [cytosol] => ADP [cytosol] + H+ [cytosol] + Phosphate [cytosol] + Nickel [periplasm]
   Genes: WP_042409454.1

30. Nickel (+2) transport in via permease (no H+)
   Nickel [periplasm] => Nickel [cytosol]

31. Nickle (Ni+2) transport out via proton antiport (periplasm)
   Nickel [cytosol] + H+ [periplasm] => H+ [cytosol] + Nickel [periplasm]
   Genes: WP_042406780.1 or WP_042407735.1

32. Zinc (Zn+2) ABC transporter, efflux (periplasm), EC 3.6.3.5
   ATP [cytosol] + H2O [cytosol] + Zinc [cytosol] => ADP [cytosol] + H+ [cytosol] + Phosphate [cytosol] + Zinc [periplasm]
   Genes: WP_042409454.1

33. Zinc transport in via permease (no H+)
   Zinc [periplasm] => Zinc [cytosol]
   Genes: WP_042408980.1

34. Zinc (Zn+2) transport out via proton antiport (periplasm)
   Zinc [cytosol] + H+ [periplasm] => H+ [cytosol] + Zinc [periplasm]
   Genes: WP_042406780.1 or WP_042407735.1